One subsystem of AGORA2 Escherichia coli HM26, a genome-scale metabolic model of Escherichia coli HM26, version 2.01: 17 reactions and 19 genes.

1. ATP phosphoribosyltransferase, EC 2.4.2.17
   ATP + 5-Phospho-alpha-D-ribose 1-diphosphate -> Diphosphate + 1-(5-Phosphoribosyl)-ATP  (cytosol)
   Genes: 1308540.3.3239_1.peg

2. phosphoribosyl-ATP pyrophosphatase, EC 3.6.1.31
   H2O + 1-(5-Phosphoribosyl)-ATP -> H+ + Diphosphate + 1-(5-Phosphoribosyl)-AMP  (cytosol)
   Genes: 1308540.3.3246_5_4.peg

3. phosphoribosyl-AMP cyclohydrolase, EC 3.5.4.19
   H2O + 1-(5-Phosphoribosyl)-AMP -> 1-(5-Phosphoribosyl)-5-[(5-phosphoribosylamino)methylideneamino]imidazole-4-carboxamide  (cytosol)
   Genes: 1308540.3.3246_5_4.peg

4. 1-(5-phosphoribosyl)-5-[(5-phosphoribosylamino)methylideneamino)imidazole-4-carboxamide isomerase, EC 5.3.1.16
   1-(5-Phosphoribosyl)-5-[(5-phosphoribosylamino)methylideneamino]imidazole-4-carboxamide <-> 5-[(5-phospho-1-deoxyribulos-1-ylamino)methylideneamino]-1-(5-phosphoribosyl)imidazole-4-carboxamide  (cytosol)
   Genes: 1308540.3.3244_6.peg

5. Imidazole-glycerol-3-phosphate synthase, EC 2.4.2.-
   L-glutamine + 5-[(5-phospho-1-deoxyribulos-1-ylamino)methylideneamino]-1-(5-phosphoribosyl)imidazole-4-carboxamide -> 5-Amino-1-(5-Phospho-D-ribosyl)imidazole-4-carboxamide + D-erythro-1-(Imidazol-4-yl)glycerol 3-phosphate + L-glutamate + H+  (cytosol)
   Genes: 1308540.3.3243_7.peg

6. imidazoleglycerol-phosphate dehydratase, EC 4.2.1.19
   D-erythro-1-(Imidazol-4-yl)glycerol 3-phosphate -> H2O + 3-(Imidazol-4-yl)-2-oxopropyl phosphate  (cytosol)
   Genes: 1308540.3.3242_11_8.peg

7. Histidinol-phosphate aminotransferase (EC 2.6.1.9)
   2-Oxoglutarate + L-Histidinol phosphate <-> L-glutamate + 3-(Imidazol-4-yl)-2-oxopropyl phosphate  (cytosol)
   Genes: 1308540.3.3241_9.peg

8. formimidoylglutamase, EC 3.5.3.8
   N-Formimidoyl-L-glutamate + H2O + H+ -> Formamide + L-glutamate  (cytosol)
   Genes: HM26_RS21830

9. histidinol-phosphatase, EC 3.1.3.15
   H2O + L-Histidinol phosphate -> L-Histidinol + phosphate  (cytosol)
   Genes: 1308540.3.3242_11_8.peg

10. histidinol dehydrogenase, EC 1.1.1.23
   H2O + L-Histidinol + 2 NAD+ -> 3 H+ + L-histidine + 2 NADH  (cytosol)
   Genes: 1308540.3.3240_15.peg

11. Histidase, EC 4.3.1.3
   L-histidine -> Ammonium + Urocanate  (cytosol)
   Genes: HM26_RS26600 or WP_001316209.1

12. Histidine Decarboxylase, EC 4.1.1.22, 4.1.1.28
   H+ + L-histidine -> CO2 + Histamine  (cytosol)
   Genes: HM26_RS20825 or WP_001005579.1

13. L-histidinol:NAD+ oxidoreductase
   L-Histidinol + NAD+ <-> H+ + L-Histidinal + NADH  (cytosol)
   Genes: (HM26_RS16470 or WP_001595932.1) or (HM26_RS16470 or WP_001595932.1)

14. L-histidinal:NAD+ oxidoreductase
   H2O + L-Histidinal + NAD+ -> 2 H+ + L-histidine + NADH  (cytosol)
   Genes: (WP_001595932.1 or HM26_RS16470) or (WP_001595932.1 or HM26_RS16470)

15. Imidazole Acetaldeyde Dehydrogenase, EC 1.2.1.3
   H2O + imidazole-4-acetaldehyde + NAD+ -> 2 H+ + imidazol-4-ylacetate + NADH  (cytosol)
   Genes: WP_001521595.1 or WP_000153502.1 or WP_001595706.1

16. iad[c] amidohydrolase, EC 3.5.1.4
   H2O + Indole-3-acetamide -> indole-3-acetate + Ammonium  (cytosol)
   Genes: HM26_RS18095

17. N-Formyl-L-aspartate amidohydrolase
   H2O + N-Formyl-L-aspartate <-> L-aspartate + Formate  (cytosol)
   Genes: HM26_RS04635

Subsystem: Histidine metabolism